iTpar (maureencarey/paradigm): Fatty Acid Metabolism
Organism: an organism or community that the file does not name
18 reactions.
The model file names no subsystems; reactions are grouped by the subsystem or pathway that their identifiers have in BiGG, VMH, KEGG or MetaCyc, so a group may be only a fragment of its pathway.

reaction | equation | compartment | EC | gene rule | PMID
FAS80_L: Fatty acid synthase  n C80   lumped reaction | Acetyl-CoA + 8 H+ + 3 Malonyl CoA + 6 Nicotinamide adenine dinucleotide phosphate - reduced => 3 CO2 + 4 Coenzyme A + 2 H2O + 6 Nicotinamide adenine dinucleotide phosphate + Octanoate (n-C8:0) | cytoplasm | 2.3.1.85 | - | -
FAS100: Fatty acid synthase  n C100 | 3 H+ + Malonyl CoA + 2 Nicotinamide adenine dinucleotide phosphate - reduced + Octanoate (n-C8:0) => CO2 + Coenzyme A + Decanoate (n-C10:0) + H2O + 2 Nicotinamide adenine dinucleotide phosphate | cytoplasm | 2.3.1.85 | - | -
FAS120: Fatty acid synthase  n C120 | Decanoate (n-C10:0) + 3 H+ + Malonyl CoA + 2 Nicotinamide adenine dinucleotide phosphate - reduced => CO2 + Coenzyme A + Dodecanoate (n-C12:0) + H2O + 2 Nicotinamide adenine dinucleotide phosphate | cytoplasm | 2.3.1.85 | - | -
FAS140: Fatty acid synthase  n C140 | Dodecanoate (n-C12:0) + 3 H+ + Malonyl CoA + 2 Nicotinamide adenine dinucleotide phosphate - reduced => CO2 + Coenzyme A + H2O + 2 Nicotinamide adenine dinucleotide phosphate + Tetradecanoate (n-C14:0) | cytoplasm | 2.3.1.85 | - | -
FAS160: Fatty acid synthase  n C160 | 3 H+ + Malonyl CoA + 2 Nicotinamide adenine dinucleotide phosphate - reduced + Tetradecanoate (n-C14:0) => CO2 + Coenzyme A + H2O + Hexadecanoate (n-C16:0) + 2 Nicotinamide adenine dinucleotide phosphate | cytoplasm | 2.3.1.85 | - | -
FAS180: Fatty acid synthase  n C180 | 3 H+ + Hexadecanoate (n-C16:0) + Malonyl CoA + 2 Nicotinamide adenine dinucleotide phosphate - reduced => CO2 + Coenzyme A + H2O + 2 Nicotinamide adenine dinucleotide phosphate + Octadecanoate (n-C18:0) | cytoplasm | 2.3.1.85 | - | -
FAS240_L: Fatty acid synthase  n C240   lumped reaction | 9 H+ + 3 Malonyl CoA + 6 Nicotinamide adenine dinucleotide phosphate - reduced + Octadecanoate (n-C18:0) => 3 CO2 + 3 Coenzyme A + 3 H2O + 6 Nicotinamide adenine dinucleotide phosphate + Tetracosanoate n C240 | cytoplasm | - | - | -
FAS260: Fatty acid synthase  n C260 | 3 H+ + Malonyl CoA + 2 Nicotinamide adenine dinucleotide phosphate - reduced + Tetracosanoate n C240 => CO2 + Coenzyme A + H2O + Hexacosanoate n C260 + 2 Nicotinamide adenine dinucleotide phosphate | cytoplasm | - | - | -
AACPS6_1c: Long-chain-fatty-acid-[acyl-carrier-protein] ligase (18:0) | Acyl carrier protein + ATP + Octadecanoate (n-C18:0) => AMP + H+ + Octadecanoyl-ACP (n-C18:0ACP) + Diphosphate | cytoplasm | 6.2.1.20 | - | -
AACPS3_1c: Long-chain-fatty-acid-[acyl-carrier-protein] ligase (16:0) | Acyl carrier protein + ATP + Hexadecanoate (n-C16:0) => AMP + H+ + Palmitoyl-ACP (n-C16:0ACP) + Diphosphate | cytoplasm | 6.2.1.20 | - | -
AACPS1_1c: Long-chain-fatty-acid-[acyl-carrier-protein] ligase (14:0) | Acyl carrier protein + ATP + Tetradecanoate (n-C14:0) => AMP + H+ + Myristoyl-ACP (n-C14:0ACP) + Diphosphate | cytoplasm | 6.2.1.20 | - | -
HMR_0188: Long-Chain-Fatty-Acid Coenzyme A Ligase | ATP + Coenzyme A + Dodecanoate (n-C12:0) => AMP + Dodecanoyl-CoA (n-C12:0CoA) + Diphosphate | cytoplasm | - | - | -
CACOAL: Coniferonic acid:CoA ligase (AMP-forming) | ATP + Coniferonic acid (18:4(5Z,9Z,12Z,15Z)) + Coenzyme A => AMP + Coniferonyl-coa + H+ + Diphosphate | cytoplasm | - | - | -
FACOAL141: Fatty acid  CoA ligase  tetradecenoate | ATP + Coenzyme A + Tetradecenoate (n-C14:1) => AMP + Diphosphate + Tetradecenoyl-CoA (n-C14:1CoA) | cytoplasm | 6.2.1.3 | - | -
PACOAL: Pinolenic acid:CoA ligase (AMP-forming) | ATP + Coenzyme A + Pinolenic acid (18:3(5Z,9Z,12Z)) => AMP + Pinolenyl-coa + Diphosphate | cytoplasm | - | - | -
AACP1819ZSc: Long-chain-fatty-acid-[acyl-carrier-protein] ligase (18:1(9Z)) | Acyl carrier protein + ATP + Octadecenoate (18:1(9Z)) => AMP + H+ + Cis-octadec-9-enoyl-[acyl-carrier protein] ((9Z)-n-C18:1) + Diphosphate | cytoplasm | - | - | -
AACPS4_1c: Long-chain-fatty-acid-[acyl-carrier-protein] ligase (16:1(9Z)) | Acyl carrier protein + ATP + Hexadecenoate (n-C16:1) => AMP + H+ + Cis-hexadec-9-enoyl-[acyl-carrier protein] (n-C16:1) + Diphosphate | cytoplasm | - | - | -
AACPS5_1c: Long-chain-fatty-acid-[acyl-carrier-protein] ligase (18:1(11Z)) | Acyl carrier protein + ATP + Octadecenoate (n-C18:1) => AMP + H+ + Cis-octadec-11-enoyl-[acyl-carrier protein] (n-C18:1) + Diphosphate | cytoplasm | - | - | -